Propanoate metabolism in Akkermansia muciniphila
Subsystem of 239935.0 (lanl/friendlyNets), a genome-scale metabolic model of Akkermansia muciniphila. It holds 5 reactions and 6 genes.
The model file names no subsystems; reactions are grouped by the subsystem or pathway that their identifiers have in BiGG, VMH, KEGG or MetaCyc, so a group may be only a fragment of its pathway.

1. (S)-methylmalonyl-CoA carboxy-lyase (propanoyl-CoA-forming) (rxn00672_c0), EC 4.1.1.41, 4.1.1.94, 7.2.4.3
   H+ + D-methylmalonyl-CoA -> CO2 + Propionyl-CoA  (cytosol)
   Genes: WP_012419263.1 or GOZ73_RS01065 [WP_022197872.1]

2. propanoyl-CoA:formate C-propanoyltransferase (rxn04794_c0), EC 2.3.1.-, 2.3.1.54
   CoA + 2-Oxobutyrate <-> Formate + Propionyl-CoA  (cytosol)
   Genes: WP_215840823.1

3. propanoyl-CoA:phosphate propanoyltransferase (rxn00670_c0), EC 2.3.1.-, 2.3.1.222, 2.3.1.8
   Phosphate + Propionyl-CoA <-> Propionyl phosphate + CoA  (cytosol)
   Genes: WP_012420465.1

4. aldose reductase (methylglyoxal) (rxn01832_c0), EC 1.1.1.-
   2-Oxopropanal + NADPH + H+ <-> Acetol + NADP  (cytosol)
   Genes: WP_215840829.1

5. Propane-1,3-diol:NAD+ 1-oxidoreductase (rxn01710_c0), EC 1.1.1.1, 1.1.1.202
   Propanal + NADH + H+ <-> Optal + NAD  (cytosol)
   Genes: WP_215840919.1

Genes: WP_012419263.1, GOZ73_RS01065, WP_215840823.1, WP_012420465.1, WP_215840829.1, WP_215840919.1